One subsystem of Pan_Lac_Representatives-Multi (Chrats-Melkonian/mi_cheese), a genome-scale metabolic model of an organism or community that the file does not name: 6 reactions and 3 genes.

- Deoxyuridine [cytosol] + ATP [C_c] → dUMP [cytosol] + H+ [C_c] + ADP [C_c]. Deoxyuridine kinase (ATP:Deoxyuridine) (EC 2.7.1.145, 2.7.1.21), encoded by OG324_CHCC3053_01302. Rhea 28206, 28207; KEGG R02099; MetaNetX MNXR97817.
- Reduced thioredoxin [cytosol] + GTP [cytosol] → H2O [C_c] + Oxidized thioredoxin [cytosol] + dGTP [cytosol]. Ribonucleoside triphosphate reductase  GTP (EC 1.17.4.2), encoded by OG1053_CHCC4421_01030 or OG935_CHCC11562_01570. KEGG R02020; MetaNetX MNXR104073.
- CTP [cytosol] + Reduced thioredoxin [cytosol] → H2O [C_c] + dCTP [cytosol] + Oxidized thioredoxin [cytosol]. Ribonucleoside triphosphate reductase  CTP (EC 1.17.4.2), encoded by OG1053_CHCC4421_01030 or OG935_CHCC11562_01570. KEGG R02022; MetaNetX MNXR104076.
- Thymidine + ATP → ADP + H+ + DTMP in the C_c. Thymidine kinase (ATP:thymidine) (EC 2.7.1.145, 2.7.1.21), encoded by OG324_CHCC3053_01302. Rhea 19129, 19130; KEGG R01567; MetaNetX MNXR104885.
- UTP [C_c] + Reduced thioredoxin [cytosol] → H2O [C_c] + Oxidized thioredoxin [cytosol] + dUTP [cytosol]. Ribonucleoside triphosphate reductase  UTP (EC 1.17.4.2), encoded by OG1053_CHCC4421_01030 or OG935_CHCC11562_01570. KEGG R02023; MetaNetX MNXR104079.
- Reduced thioredoxin [cytosol] + ATP [C_c] → H2O [C_c] + Oxidized thioredoxin [cytosol] + dATP [cytosol]. Ribonucleoside triphosphate reductase  ATP (EC 1.17.4.2), encoded by OG1053_CHCC4421_01030 or OG935_CHCC11562_01570. KEGG R02014; MetaNetX MNXR104070.

Subsystem: Nucleotide Salvage Pathways